Organism: Escherichia coli
Category: Metabolic

Description:
Phospholipids are membrane components in E. coli. The major phospholipids of E. coli are phosphatidylethanolamine, phosphatidylglycerol and cardiolipin. All phospholipids contain sn-glycerol-3-phosphate esterified with fatty acids at the sn-1 and sn-2 positions. The reaction starts from a glycerone phosphate (dihydroxyacetone phosphate) produced in glycolysis. The glycerone phosphate is transformed to a sn-glycerol 3-phosphate (glycerol 3 phosphate) by NADPH driven glycerol-3-phosphate dehydrogenase. Sn-glycerol 3-phosphate is transformed to a 1-acyl-sn-glycerol 3-phosphate(1-oleyl-2-lyso-phosphatidate , 1-palmitoylglycerol 3-phosphate , 1-stearoyl-sn-glycerol 3-phosphate). This can be achieve by a sn-glycerol-3-phosphate 1-0-acyltransferase that interacts either with a long-chain acyl-CoA or with an acyl-[acp]. The 1-acyl-sn-glycerol 3-phosphate is transformed into a 1,2-diacyl-sn-glycerol 3-phosphate through a 1-acylglycerol-3-phosphate O-acyltransferase. This compound is then converted into a CPD-diacylglycerol through a CTP (phosphatidate cytididyltransferase. CPD-diacylglycerol can be transformed either to a L-1-phosphatidylserine or a L-1-phosphatidylglycerol-phosphate through a phosphatidylserine synthase or a phosphatidylglycerophosphate synthase respectively. The L-1-phosphatidylserine transforms into L-1-phosphatidylethanolamine through a phosphatidylserine decarboxylase, o the other hand L-1-phosphatidylglycerol-phosphate gets transformed into a L-1-phosphatidyl-glycerol through a phosphatidylglycerophosphatase. These 2 products combines produce a cardiolipin and a ethanolamine. The L-1 phosphatidyl-glycerol can also interact with cardiolipin synthase resulting in a glycerol and a cardiolipin.

References:
PMID 26443744

Pathway: Phospholipid Biosynthesis CL(10:0/16:0/18:1(9Z)/22:0) (PW756838)